AGORA2 Enterococcus faecalis CH136: Valine, leucine, and isoleucine metabolism
Organism: Enterococcus faecalis CH136
16 reactions and 8 genes.

1. (S)-2-methylbutanoyl-CoA:enzyme N6-(dihydrolipoyl)lysine S-(2-methylbutanoyl)transferase (2MEBCOADH), EC 2.3.1.168
   2-methylbutanoyl-CoA(4-) + dihydrolipoamide <-> S-(2-Methylbutanoyl)-dihydrolipoamide + Coenzyme A  (cytosol)
   Genes: UME_RS12090

2. 3-methylbutanoyl-CoA:enzyme N6-(dihydrolipoyl)lysine (3MEBCOADH), EC 2.3.1.168
   dihydrolipoamide + Isovaleryl-CoA <-> S-(2-Methylbutanoyl)-dihydrolipoamide + Coenzyme A  (cytosol)
   Genes: UME_RS12090

3. LPAMMBT2, EC 1.2.4.4
   2-Methyl-1-hydroxybutyl-TPP + lipoamide <-> S-(2-Methylbutanoyl)-dihydrolipoamide + Thiamine diphosphate  (cytosol)
   Genes: UME_RS12100 and UME_RS12095

4. Branched-chain alpha-keto acid dehydrogenase, E1 component, beta subunit (EC 1.2.4.4) (3MOBDC2)
   3-methyl-2-oxobutanoate + proton + Thiamine diphosphate -> 2-Methyl-1-hydroxypropyl-TPP + Carbon dioxide  (cytosol)
   Genes: UME_RS12095 and UME_RS12100

5. LPAMMPT, EC 1.2.4.4
   2-Methyl-1-hydroxypropyl-TPP + lipoamide <-> S-(2-Methylpropanoyl)-dihydrolipoamide + Thiamine diphosphate  (cytosol)
   Genes: UME_RS12100 and UME_RS12095

6. 2-methylpropanoyl-coa[c]:enzyme N6-(dihydrolipoyl)lysine (DHLCOALT), EC 2.3.1.168
   dihydrolipoamide + isobutyryl-CoA(4-) <-> S-(2-Methylpropanoyl)-dihydrolipoamide + Coenzyme A  (cytosol)
   Genes: UME_RS12090

7. 3 methyl 2 oxopentanoate decarboxylase (3MOPDC2), EC 1.2.4.4
   3-methyl-2-oxopentanoate + proton + Thiamine diphosphate -> 2-Methyl-1-hydroxybutyl-TPP + Carbon dioxide  (cytosol)
   Genes: UME_RS12095 and UME_RS12100

8. 4-methyl-2-oxopentanoate decarboxylase (4MOPDC2), EC 1.2.4.4
   4-methyl-2-oxopentanoate + proton + Thiamine diphosphate -> 3-Methyl-1-hydroxybutyl-TPP + Carbon dioxide  (cytosol)
   Genes: UME_RS12095 and UME_RS12100

9. LPAMMBT, EC 1.2.4.4
   3-Methyl-1-hydroxybutyl-TPP + lipoamide <-> S-(3-Methylbutanoyl)-dihydrolipoamide + Thiamine diphosphate  (cytosol)
   Genes: UME_RS12095 and UME_RS12100

10. pyruvatethiamin diphosphate acetaldehydetransferase (ACLS_a), EC 2.2.1.6
   proton + Pyruvate + Thiamine diphosphate -> Carbon dioxide + Hydroxy ethyl Thiamin diphosphate  (cytosol)
   Genes: UME_RS10300 or (UME_RS10955 and UME_RS10960)

11. Lipoamide synthase (LPAMS), EC 1.2.4.1
   S-Acetyldihydrolipoamide + Thiamine diphosphate -> Hydroxy ethyl Thiamin diphosphate + lipoamide  (cytosol)
   Genes: UME_RS10955 and UME_RS10960

12. Isoleucine Transaminase (ILETA), EC 2.6.1.42
   2-Oxoglutarate + L-isoleucine <-> 3-methyl-2-oxopentanoate + L-glutamate  (cytosol)
   Genes: 1158661.3.1663_18.peg

13. Leucine Transaminase (LEUTA), EC 2.6.1.42, 2.6.1.6, 2.6.1.67
   2-Oxoglutarate + L-leucine <-> 4-methyl-2-oxopentanoate + L-glutamate  (cytosol)
   Genes: 1158661.3.1663_18.peg

14. Valine Transaminase (VALTA), EC 2.6.1.42, 2.6.1.6
   2-Oxoglutarate + L-valine <-> 3-methyl-2-oxobutanoate + L-glutamate  (cytosol)
   Genes: 1158661.3.1663_18.peg

15. methylmalonate-semialdehyde dehydrogenase (MMSAD1), EC 1.2.1.27
   2-methyl-3-oxopropanoate + Coenzyme A + Nicotinamide adenine dinucleotide -> Carbon dioxide + Nicotinamide adenine dinucleotide - reduced + Propanoyl-CoA  (cytosol)
   Genes: UME_RS14550

16. methylmalonate-semialdehyde dehydrogenase (malonic semialdehyde) (MMSAD3), EC 1.2.1.27
   Coenzyme A + 3-oxopropanoate + Nicotinamide adenine dinucleotide -> Acetyl-CoA + Carbon dioxide + Nicotinamide adenine dinucleotide - reduced  (cytosol)
   Genes: UME_RS14550